One subsystem of v4.1.2 (Halion1/dFBA-Y.lipo), a genome-scale metabolic model of Yarrowia lipolytica: 25 reactions and 24 genes.

1. acetyl-CoA C-acetyltransferase, EC 2.3.1.9
   2 acetyl-CoA -> acetoacetyl-CoA + CoA  (cytoplasm)
   Genes: YALI0B08536g or YALI0E11099g

2. acetyl-CoA C-acetyltransferase, EC 2.3.1.9
   2 acetyl-CoA -> acetoacetyl-CoA + CoA  (mitochondrion)
   Genes: YALI0B08536g or YALI0E11099g

3. aldehyde dehydrogenase (acetylaldehyde, NAD), EC 1.2.1.5
   acetaldehyde + H2O + NAD -> acetate + 2 H+ + NADH  (mitochondrion)
   Genes: YALI0C03025g or YALI0D07942g or YALI0E00264g or YALI0F04444g
   Evidence: PMID 15256563
   Note: Reaction included due to orthology with S. cerevisiae gene, added by getModelFromHomology

4. aldehyde dehydrogenase (acetylaldehyde, NADP), EC 1.2.1.5
   acetaldehyde + H2O + NADP(+) -> acetate + 2 H+ + NADPH  (mitochondrion)
   Genes: YALI0C03025g or YALI0D07942g or YALI0E00264g or YALI0F04444g
   Evidence: PMID 15256563
   Note: Reaction included due to orthology with S. cerevisiae gene, added by getModelFromHomology

5. aldehyde dehydrogenase (indole-3-acetaldehyde, NAD), EC 1.2.1.5
   H2O + indol-3-ylacetaldehyde + NAD -> 2 H+ + indole-3-acetate + NADH  (mitochondrion)
   Genes: YALI0C03025g or YALI0D07942g or YALI0E00264g or YALI0F04444g
   Note: Reaction included due to orthology with S. cerevisiae gene, added by getModelFromHomology

6. aldehyde dehydrogenase (indole-3-acetaldehyde, NADP), EC 1.2.1.5
   H2O + indol-3-ylacetaldehyde + NADP(+) -> 2 H+ + indole-3-acetate + NADPH  (mitochondrion)
   Genes: YALI0C03025g or YALI0D07942g or YALI0E00264g or YALI0F04444g
   Evidence: PMID 9675847
   Note: Reaction included due to orthology with S. cerevisiae gene, added by getModelFromHomology

7. Aminobutyraldehyde dehydrogenase, EC 1.2.1.5
   4-aminobutanal + H2O + NAD -> gamma-aminobutyrate + 2 H+ + NADH  (mitochondrion)
   Genes: YALI0C03025g or YALI0D07942g or YALI0E00264g or YALI0F04444g

8. catalase, EC 1.11.1.6
   2 hydrogen peroxide -> 2 H2O + oxygen  (cytoplasm)
   Genes: YALI0E34265g or YALI0E34749g or YALI0F30987g
   Evidence: PMID 3536508

9. catalase, EC 1.11.1.6
   2 hydrogen peroxide -> 2 H2O + oxygen  (peroxisome)
   Genes: YALI0E34265g or YALI0E34749g or YALI0F30987g
   Evidence: PMID 9931255

10. L-tryptophan:oxygen 2,3-oxidoreductase (decyclizing), EC 1.13.11.52
   L-tryptophan + oxygen -> N-formyl-L-kynurenine  (cytoplasm)
   Genes: YALI0F26455g
   Evidence: PMID 12062417
   Note: Reaction included due to orthology and bidirectional BLAST with S. cerevisiae gene, added by getModelFromHomology

11. N-formyl-L-kynurenine amidohydrolase, EC 3.5.1.9
   H2O + N-formyl-L-kynurenine -> formate + H+ + L-kynurenine  (cytoplasm)
   Genes: YALI0C06732g or YALI0E03806g
   Evidence: PMID 18205391
   Note: Reaction included due to orthology with S. cerevisiae gene, added by getModelFromHomology

12. kynureninase, EC 3.7.1.3
   H2O + L-kynurenine -> anthranilate + H+ + L-alanine  (cytoplasm)
   Genes: YALI0B22902g
   Evidence: PMID 12062417
   Note: Reaction included due to orthology and bidirectional BLAST with S. cerevisiae gene, added by getModelFromHomology

13. kynurenine aminotransferase, EC 2.6.1.7
   L-kynurenine + pyruvate <-> L-alanine + kynurenic acid  (cytoplasm)
   Genes: YALI0E28787g
   Evidence: PMID 18205391
   Note: Reaction included due to orthology and bidirectional BLAST with S. cerevisiae gene, added by getModelFromHomology

14. kynurenine 3-monooxygenase, EC 1.14.13.9
   H+ + L-kynurenine + NADPH + oxygen -> 3-hydroxy-L-kynurenine + H2O + NADP(+)  (cytoplasm)
   Genes: YALI0D09867g
   Evidence: PMID 12062417
   Note: Reaction included due to orthology and bidirectional BLAST with S. cerevisiae gene, added by getModelFromHomology

15. 3-hydroxy-L-kynurenine hydrolase, EC 3.7.1.3
   3-hydroxy-L-kynurenine + H2O -> 3-hydroxyanthranilate + L-alanine  (cytoplasm)
   Genes: YALI0B22902g
   Note: Reaction included due to orthology and bidirectional BLAST with S. cerevisiae gene, added by getModelFromHomology

16. 3-hydroxyanthranilate 3,4-dioxygenase, EC 1.13.11.6
   3-hydroxyanthranilate + oxygen -> 2-amino-3-carboxymuconate-6-semialdehyde + H+  (cytoplasm)
   Genes: YALI0B02852g
   Evidence: PMID 9539135
   Note: Reaction included due to orthology with S. cerevisiae gene, added by getModelFromHomology

17. aldehyde dehydrogenase (acetaldehyde, NADP), EC 1.2.1.4
   acetaldehyde + H2O + NADP(+) -> acetate + 2 H+ + NADPH  (cytoplasm)
   Genes: YALI0C03025g or YALI0D07942g or YALI0E00264g or YALI0F04444g
   Evidence: PMID 15256563
   Note: Reaction included due to orthology with S. cerevisiae gene, added by getModelFromHomology

18. aldehyde dehydrogenase (indole-3-acetaldehyde, NADP), EC 1.2.1.4
   H2O + indol-3-ylacetaldehyde + NADP(+) -> 2 H+ + indole-3-acetate + NADPH  (cytoplasm)
   Genes: YALI0C03025g or YALI0D07942g or YALI0E00264g or YALI0F04444g
   Note: Reaction included due to orthology with S. cerevisiae gene, added by getModelFromHomology

19. 2-aminoadipate transaminase, EC 2.6.1.39, 2.6.1.57, 2.6.1.7
   2-oxoadipic acid + L-glutamate <-> 2-oxoglutarate + L-2-aminoadipate  (cytoplasm)
   Genes: YALI0E08360g or YALI0E20977g or YALI0E28787g
   Evidence: PMID 10714900, 19342587
   Note: Reaction included due to orthology and bidirectional BLAST with S. cerevisiae gene, added by getModelFromHomology

20. phenylalanine transaminase, EC 2.6.1.39, 2.6.1.57
   2-oxoglutarate + L-phenylalanine <-> keto-phenylpyruvate + L-glutamate  (cytoplasm)
   Genes: YALI0E20977g
   Evidence: PMID 9491082, 9491083
   Note: Reaction included due to orthology and bidirectional BLAST with S. cerevisiae gene, added by getModelFromHomology

21. tyrosine transaminase, EC 2.6.1.39, 2.6.1.57
   3-(4-hydroxyphenyl)pyruvate + L-glutamate <-> 2-oxoglutarate + L-tyrosine  (cytoplasm)
   Genes: YALI0E20977g
   Evidence: PMID 9491082, 9491083
   Note: Reaction included due to orthology and bidirectional BLAST with S. cerevisiae gene, added by getModelFromHomology

22. tryptophan transaminase, EC 2.6.1.39, 2.6.1.57
   2-oxoglutarate + L-tryptophan -> indole-3-pyruvate + L-glutamate  (cytoplasm)
   Genes: YALI0E20977g
   Evidence: PMID 9491082, 9491083
   Note: Reaction included due to orthology and bidirectional BLAST with S. cerevisiae gene, added by getModelFromHomology

23. glycine-cleavage complex (lipoamide), EC 1.2.4.2, 1.4.4.2, 1.8.1.4, 2.1.2.10, 2.3.1.61
   dihydrolipoamide + NAD -> H+ + lipoamide + NADH  (mitochondrion)
   Genes: YALI0E00242g and YALI0F02849g and YALI0D20768g and YALI0A09856g
   Note: Reaction included due to orthology and bidirectional BLAST with S. cerevisiae gene, added by getModelFromHomology, manual curated grRules

24. oxoglutarate dehydrogenase (lipoamide), EC 1.2.4.2, 1.8.1.4, 2.3.1.61
   2-oxoglutarate + H+ + lipoamide -> CO2 + S(8)-succinyldihydrolipoamide  (mitochondrion)
   Genes: YALI0E16929g and YALI0D20768g and YALI0E33517g
   Evidence: PMID 10224250
   Note: Reaction included due to bidirectional BLAST with S. cerevisiae gene, added by getModelFromHomology

25. oxoglutarate dehydrogenase (dihydrolipoamide S-succinyltransferase), EC 1.2.4.2, 1.8.1.4, 2.3.1.61
   CoA + S(8)-succinyldihydrolipoamide -> dihydrolipoamide + succinyl-CoA  (mitochondrion)
   Genes: YALI0E16929g and YALI0D20768g and YALI0E33517g
   Evidence: PMID 2178788
   Note: Reaction included due to bidirectional BLAST with S. cerevisiae gene, added by getModelFromHomology

Genes: YALI0E08360g, YALI0E20977g, YALI0E28787g, YALI0B22902g, YALI0B02852g, YALI0B08536g, YALI0E11099g, YALI0C03025g, YALI0D07942g, YALI0E00264g, YALI0F04444g, YALI0E34265g, YALI0E34749g, YALI0F30987g, YALI0E00242g, YALI0F02849g, YALI0D20768g, YALI0A09856g, YALI0D09867g, YALI0F26455g, YALI0C06732g, YALI0E03806g, YALI0E16929g, YALI0E33517g

Subsystem: Tryptophan metabolism